# Glycerophospholipid metabolism - Paenibacillus mucilaginosus K02
KEGG pathway pmw00564
Organism: Paenibacillus mucilaginosus K02 (Prokaryotes > Bacteria > Bacilli > Paenibacillus)
Derived from the reference map by orthology, which does not show that the pathway is active here.
Class: Metabolism > Lipid metabolism

## Phosphatidylcholine (PC) biosynthesis, PE => PC (module M00091, complete in this genome)
Step 1: Phosphatidylethanolamine => Phosphatidyl-N-methylethanolamine. S-Adenosyl-L-methionine + Phosphatidylethanolamine <=> S-Adenosyl-L-homocysteine + Phosphatidyl-N-methylethanolamine (R02056, EC 2.1.1.17). Catalysed by phosphatidylethanolamine/phosphatidyl-N-methylethanolamine N-methyltransferase: B2K_31115.
Step 2: Phosphatidyl-N-methylethanolamine => Phosphatidyl-N-dimethylethanolamine. S-Adenosyl-L-methionine + Phosphatidyl-N-methylethanolamine <=> S-Adenosyl-L-homocysteine + Phosphatidyl-N-dimethylethanolamine (R03424, EC 2.1.1.71). Catalysed by phosphatidylethanolamine/phosphatidyl-N-methylethanolamine N-methyltransferase: B2K_31115.
Step 3: Phosphatidyl-N-dimethylethanolamine => Phosphatidylcholine. S-Adenosyl-L-methionine + Phosphatidyl-N-dimethylethanolamine <=> S-Adenosyl-L-homocysteine + Phosphatidylcholine (R01320, EC 2.1.1.71). Catalysed by phosphatidylethanolamine/phosphatidyl-N-methylethanolamine N-methyltransferase: B2K_31115.

## Phosphatidylethanolamine (PE) biosynthesis, PA => PS => PE (module M00093, complete in this genome)
Step 1: Phosphatidate => CDP-diacylglycerol. CTP + Phosphatidate <=> Diphosphate + CDP-diacylglycerol (R01799, EC 2.7.7.41). Catalysed by phosphatidate cytidylyltransferase: B2K_26515.
Step 2: CDP-diacylglycerol => Phosphatidylserine. CDP-diacylglycerol + L-Serine <=> CMP + Phosphatidylserine (R01800, EC 2.7.8.8). Catalysed by CDP-diacylglycerol---serine O-phosphatidyltransferase: B2K_35800.
Step 3: Phosphatidylserine => Phosphatidylethanolamine. Phosphatidylserine <=> Phosphatidylethanolamine + CO2 (R02055, EC 4.1.1.65). Catalysed by phosphatidylserine decarboxylase: B2K_21975, B2K_31345.

## Further reactions
  1,2-Diacyl-sn-glycerol => Phosphatidate. ATP + 1,2-Diacyl-sn-glycerol <=> ADP + Phosphatidate (R02240, EC 2.7.1.107). Catalysed by diacylglycerol kinase (ATP): B2K_34410.
  sn-Glycero-3-phosphocholine => sn-Glycerol 3-phosphate + Choline. sn-Glycero-3-phosphocholine + H2O <=> Choline + sn-Glycerol 3-phosphate (R01030, EC 3.1.4.46). Catalysed by glycerophosphoryl diester phosphodiesterase: B2K_02950, B2K_06080, B2K_28890.
  sn-Glycerol 3-phosphate <=> Glycerone phosphate. sn-Glycerol 3-phosphate + NAD+ <=> Glycerone phosphate + NADH + H+ (R00842, EC 1.1.1.94). Catalysed by glycerol-3-phosphate dehydrogenase (NAD(P)+): gpsA (B2K_15270).
  1-Acyl-sn-glycerol 3-phosphate => Phosphatidate. Phosphatidate + CoA <=> 1-Acyl-sn-glycerol 3-phosphate + Acyl-CoA (R02241, EC 2.3.1.51). Catalysed by 1-acyl-sn-glycerol-3-phosphate acyltransferase: B2K_15230, B2K_28730.
  Glycerone phosphate => sn-Glycerol 1-phosphate. sn-Glycerol 1-phosphate + NAD+ <=> Glycerone phosphate + NADH + H+ (R05679, EC 1.1.1.261). Catalysed by glycerol-1-phosphate dehydrogenase [NAD(P)+]: B2K_31905.
  sn-Glycerol 1-phosphate => Heptaprenylglyceryl phosphate. sn-Glycerol 1-phosphate + all-trans-Heptaprenyl diphosphate <=> Heptaprenylglyceryl phosphate + Diphosphate (R12699, EC 2.5.1.-). Catalysed by heptaprenylglyceryl phosphate synthase: B2K_00835.
  Heptaprenylglycerol => Diacetylheptaprenylglycerol. Heptaprenylglycerol + 2 Acetyl-CoA <=> Diacetylheptaprenylglycerol + 2 CoA (R12701, EC 2.3.1.-). Catalysed by heptaprenylglycerol acetyltransferase: B2K_00890.
  Glycerone phosphate => sn-Glycerol 1-phosphate. sn-Glycerol 1-phosphate + NADP+ <=> Glycerone phosphate + NADPH + H+ (R05680, EC 1.1.1.261). Catalysed by glycerol-1-phosphate dehydrogenase [NAD(P)+]: B2K_31905.
  sn-Glycerol 3-phosphate <=> Glycerone phosphate. sn-Glycerol 3-phosphate + NADP+ <=> Glycerone phosphate + NADPH + H+ (R00844, EC 1.1.1.94). Catalysed by glycerol-3-phosphate dehydrogenase (NAD(P)+): gpsA.
  sn-Glycerol 3-phosphate <=> Glycerone phosphate. sn-Glycerol 3-phosphate + FAD <=> Glycerone phosphate + FADH2 (R00848, EC 1.1.5.3). Catalysed by glycerol-3-phosphate dehydrogenase: B2K_37125.
  sn-Glycerol 3-phosphate => 1-Acyl-sn-glycerol 3-phosphate. Acyl phosphate + sn-Glycerol 3-phosphate <=> 1-Acyl-sn-glycerol 3-phosphate + Orthophosphate (R12241, EC 2.3.1.275). Catalysed by acyl phosphate:glycerol-3-phosphate acyltransferase: B2K_15265.
  Ethanolamine <=> Acetaldehyde. Ethanolamine <=> Acetaldehyde + Ammonia (R00749, EC 4.3.1.7). Catalysed by ethanolamine ammonia-lyase large subunit: B2K_07010; ethanolamine ammonia-lyase small subunit: B2K_07015; ethanolamine utilization protein EutA: B2K_38700.
  sn-Glycero-3-phosphoethanolamine => Ethanolamine + sn-Glycerol 3-phosphate. sn-Glycero-3-phosphoethanolamine + H2O <=> Ethanolamine + sn-Glycerol 3-phosphate (R01470, EC 3.1.4.46). Catalysed by glycerophosphoryl diester phosphodiesterase: B2K_02950, B2K_06080, B2K_28890.
  2-Acyl-sn-glycero-3-phosphoethanolamine => Phosphatidylethanolamine. Acyl-[acyl-carrier protein] + 2-Acyl-sn-glycero-3-phosphoethanolamine <=> Acyl-carrier protein + Phosphatidylethanolamine (R04864, EC 2.3.1.40). Catalysed by acyl-[acyl-carrier-protein]-phospholipid O-acyltransferase / long-chain-fatty-acid--[acyl-carrier-protein] ligase: B2K_02330.
  CDP-diacylglycerol => Phosphatidylglycerophosphate. CDP-diacylglycerol + sn-Glycerol 3-phosphate <=> CMP + Phosphatidylglycerophosphate (R01801, EC 2.7.8.5). Catalysed by CDP-diacylglycerol---glycerol-3-phosphate 3-phosphatidyltransferase: B2K_26320.
  CDP-diacylglycerol + Phosphatidylglycerol => Cardiolipin. Phosphatidylglycerol + CDP-diacylglycerol <=> Cardiolipin + CMP (R02030, EC 2.7.8.41). Catalysed by cardiolipin synthase (CMP-forming): B2K_00375.
  Phosphatidylglycerol => Cardiolipin. 2 Phosphatidylglycerol <=> Cardiolipin + Glycerol (R07390, EC 2.7.8.-). Catalysed by cardiolipin synthase A/B: B2K_04985, B2K_34870, B2K_36655.

## Modules complete in this genome
  Phosphatidylcholine (PC) biosynthesis, PE => PC (M00091)
  Phosphatidylethanolamine (PE) biosynthesis, PA => PS => PE (M00093)
